Isoquinoline alkaloid biosynthesis in Orientia tsutsugamushi (strain Boryong)
Subsystem of Path2Models BMID000000140791, a genome-scale metabolic model of Orientia tsutsugamushi (strain Boryong). It holds 2 reactions and 1 gene.
The model assigns no subsystems; reactions are grouped by the KEGG pathway of their KEGG reaction, so a group may be only a fragment of its pathway. Arrows are two-way because the pipeline did not curate directions.

reaction | equation | compartment | EC | gene rule | PMID
L-tyrosine:2-oxoglutarate aminotransferase | 2-oxoglutarate + L-tyrosine zwitterion <-> 3-(4-hydroxyphenyl)pyruvate + L-glutamate | intracellular | 2.6.1.1, 2.6.1.5, 2.6.1.57, 2.6.1.9 | OTBS_1766 | -
L-Tyrosine:oxygen oxidoreductase (deaminating) | H(+) + H2O + dioxygen + L-tyrosine zwitterion <-> H(+) + NH4(+) + 3-(4-hydroxyphenyl)pyruvate + hydrogen peroxide | intracellular | 1.4.3.2 | OTBS_1766 | -